A KEGG organism pathway
Organism: Yersinia enterocolitica subsp. enterocolitica 8081 (serotype 0:8) (Prokaryotes > Bacteria > Enterobacteria > Yersinia)
Projected from a reference pathway through KEGG orthologs, so not all of it need apply to this organism.

## Genes
- YE3320: conserved hypothetical protein [K08311; EC 3.6.1.-]
- rne (YE1627): ribonuclease E [K08300; EC 3.1.26.12]
- rhlB (YE0166): putative DEAD-box helicase [K03732; EC 5.6.2.7]
- eno (YE0747): enolase [K01689; EC 4.2.1.11]
- pnp (YE0438): polyribonucleotide nucleotidyltransferase [K00962; EC 2.7.7.8]
- rhlE (YE2889): putative ATP-dependent RNA helicase [K11927; EC 5.6.2.7]
- rnr (YE0384): ribonuclease R [K12573; EC 3.1.13.1]
- deaD (YE0440): cold-shock dead-box protein A [K05592; EC 5.6.2.7]
- recQ (YE0204): ATP-dependent DNA helicase [K03654; EC 5.6.2.4]
- rho (YE0168): transcription termination factor [K03628]
- pfkA (YE0089): 6-phosphofructokinase [K00850; EC 2.7.1.11]
- dnaK (YE0609): chaperone protein DnaK [K04043]
- groEL (YE0354): 60 kDa chaperonin [K04077; EC 5.6.1.7]
- ymr (YE0377): yersinia multiple regulator [K03666]
- ppk (YE1120): polyphosphate kinase [K00937; EC 2.7.4.1]
- pcnB (YE0723): poly(A) polymerase [K00970; EC 2.7.7.19]

Name of this pathway: RNA degradation - Yersinia enterocolitica subsp. enterocolitica 8081 (serotype 0:8)
KEGG pathway yen03018
Class: Genetic Information Processing > Folding, sorting and degradation

The correct processing, quality control and turnover of cellular RNA molecules are critical to many aspects in the expression of genetic information. In eukaryotes, two major pathways of mRNA decay exist and both pathways are initiated by poly(A) shortening of the mRNA. In the 5' to 3' pathway, this is followed by decapping which then permits the 5' to 3' exonucleolytic degradation of transcripts. In the 3' to 5' pathway, the exosome, a large multisubunit complex, plays a key role. The exosome exists in archaeal cells, too. In bacteria, endoribonuclease E, a key enzyme involved in RNA decay and processing, organizes a protein complex called degradosome. RNase E or R interacts with the phosphate-dependent exoribonuclease polynucleotide phosphorylase, DEAD-box helicases, and additional factors in the RNA-degrading complex.
